Model Exported from COBRA Toolbox (duartetorreserick/Genome-scale_metabolic_reconstruction): colanic acid building blocks biosynthesis
Organism: an organism or community that the file does not name
6 reactions and 11 genes.
The model file names no subsystems; reactions are grouped by the subsystem or pathway that their identifiers have in BiGG, VMH, KEGG or MetaCyc, so a group may be only a fragment of its pathway.

1. D-mannose-6-phosphate aldose-ketose-isomerase (MANNPISOM-RXN), EC 5.3.1.8
   D-mannopyranose 6-phosphate ⇌ beta-D-fructofuranose 6-phosphate  (cytosol)
   Genes: G_PHVUL.008G006200
   Rhea 12359; KEGG R00772

2. alpha-D-Glucose 1-phosphate 1,6-phosphomutase (PHOSPHOGLUCMUT-RXN), EC 5.4.2.2
   alpha-D-glucopyranose 1-phosphate ⇌ D-glucopyranose 6-phosphate  (cytosol)
   Genes: G_PHVUL.002G096000 or G_PHVUL.002G318400 or G_PHVUL.007G094900 or G_PHVUL.007G064900
   Rhea 23539; KEGG R00959

3. UTP:alpha-D-glucose-1-phosphate uridylyltransferase (GLUC1PURIDYLTRANS-RXN), EC 2.7.7.64, 2.7.7.9
   H+ + alpha-D-glucopyranose 1-phosphate + UTP → diphosphate + UDP-alpha-D-glucose  (cytosol)
   Genes: G_PHVUL.009G117800 or G_PHVUL.008G240600 or G_PHVUL.001G244900 or G_PHVUL.009G130500
   Rhea 19892; KEGG R00289

4. rxn04865 (FCLEPIM-RXN)
   GDP-4-dehydro-alpha-D-rhamnose → GDP-4-dehydro-6-deoxy-beta-L-galactose  (cytosol)
   Genes: G_PHVUL.008G090200
   KEGG R07059

5. FCLREDUCT-RXN
   H+ + NADPH + GDP-4-dehydro-6-deoxy-beta-L-galactose → NADP+ + GDP-beta-L-fucose  (cytosol)
   Genes: G_PHVUL.008G090200
   KEGG R07060

6. D-Mannose 6-phosphate 1,6-phosphomutase (PHOSMANMUT-RXN), EC 5.4.2.8
   D-mannopyranose 6-phosphate → alpha-D-mannose 1-phosphate  (cytosol)
   Genes: G_PHVUL.008G068100 or G_PHVUL.007G094900 or G_PHVUL.002G096000
   Rhea 11143; KEGG R01818